glycogen biosynthesis I (from ADP-D-Glucose) in an organism or community that the file does not name
Subsystem of output_orthofinder_from_HS (PaulineGHG/aucomana), a genome-scale metabolic model of an organism or community that the file does not name. It holds 4 reactions and 4 genes.

reaction | equation | compartment | EC | gene rule | PMID
GLUC1PADENYLTRANS-RXN: glucose-1-phosphate adenylyltransferase | H+ + ATP + α-D-glucopyranose 1-phosphate → ADP-α-D-glucose + diphosphate | cytosol | - | EC042_3697 | -
GLYCOGENSYN-RXN: starch synthase | ADP-α-D-glucose + a (1→4)-α-D-glucan ⇌ ADP + a (1→4)-α-D-glucan | cytosol | - | EC042_3696 | -
GLYCOGEN-BRANCH-RXN: 1,4-alpha-glucan branching enzyme | a (1→4)-α-D-glucan → a glycogen | cytosol | - | EC042_3699 | -
PHOSPHOGLUCMUT-RXN: phosphoglucomutase, alpha-D-glucose phosphate-specific | α-D-glucopyranose 1-phosphate ⇌ D-glucopyranose 6-phosphate | cytosol | - | EC042_0716 | -

Genes: EC042_3697, EC042_3699, EC042_3696, EC042_0716